Pathway: Nucleotide metabolism - Legionella pneumophila subsp. pneumophila Philadelphia 1 (serogroup 1)
KEGG pathway lpn01232
Organism: Legionella pneumophila subsp. pneumophila Philadelphia 1 (serogroup 1) (Prokaryotes > Bacteria > other Gammaproteobacteria > Legionella)
The steps and any description are KEGG's general ones. This genome's genes are matched to them by orthology.
Class: Pathway map

Deoxyribonucleotide biosynthesis, ADP/GDP/CDP/UDP => dATP/dGTP/dCTP/dUTP (module M00053, complete in this genome):
Step 1: ADP => dADP. dADP + Thioredoxin disulfide + H2O <=> Thioredoxin + ADP (R02017, EC 1.17.4.1). Catalysed by ribonucleoside-diphosphate reductase alpha chain: nrdA (lpg1774); ribonucleoside-diphosphate reductase beta chain: nrdB (lpg1775).
Step 2: dADP <=> dATP. ATP + dADP <=> ADP + dATP (R01137, EC 2.7.4.6). Catalysed by nucleoside-diphosphate kinase: ndk (lpg1548).
Step 3: New starting compound: GDP => dGDP. dGDP + Thioredoxin disulfide + H2O <=> GDP + Thioredoxin (R02019, EC 1.17.4.1). Catalysed by ribonucleoside-diphosphate reductase alpha chain: nrdA; ribonucleoside-diphosphate reductase beta chain: nrdB.
Step 4: dGDP <=> dGTP. ATP + dGDP <=> ADP + dGTP (R01857, EC 2.7.4.6). Catalysed by nucleoside-diphosphate kinase: ndk.
Step 5: New starting compound: CDP => dCDP. dCDP + Thioredoxin disulfide + H2O <=> Thioredoxin + CDP (R02024, EC 1.17.4.1). Catalysed by ribonucleoside-diphosphate reductase alpha chain: nrdA; ribonucleoside-diphosphate reductase beta chain: nrdB.
Step 6: dCDP <=> dCTP. ATP + dCDP <=> ADP + dCTP (R02326, EC 2.7.4.6). Catalysed by nucleoside-diphosphate kinase: ndk.
Step 7: New starting compound: UDP <=> dUDP. dUDP + Thioredoxin disulfide + H2O <=> Thioredoxin + UDP (R02018, EC 1.17.4.1). Catalysed by ribonucleoside-diphosphate reductase alpha chain: nrdA; ribonucleoside-diphosphate reductase beta chain: nrdB.
Step 8: dUDP <=> dUTP. ATP + dUDP <=> ADP + dUTP (R02331, EC 2.7.4.6). Catalysed by nucleoside-diphosphate kinase: ndk.

Pyrimidine deoxyribonucleotide biosynthesis, UDP => dTTP (module M00938, complete in this genome):
Step 1: UDP <=> dUDP. Reaction R02018 (nrdA, nrdB), as in step 7 of module M00053.
Step 2: dUDP <=> dUTP. Reaction R02331 (ndk), as in step 8 of module M00053.
Step 3: dUTP => dUMP. dUTP + H2O <=> dUMP + Diphosphate (R02100, EC 3.6.1.23). Catalysed by dUTP diphosphatase: dut (lpg2487).
Step 4: dUMP => dTMP. dUMP + 5,10-Methylenetetrahydrofolate <=> Dihydrofolate + dTMP (R02101, EC 2.1.1.45). Catalysed by thymidylate synthase: thyA (lpg2868).
Step 5: dTMP => dTDP. ATP + dTMP <=> ADP + dTDP (R02094, EC 2.7.4.9). Catalysed by dTMP kinase: lpg1399.
Step 6: dTDP <=> dTTP. ATP + dTDP <=> ADP + dTTP (R02093, EC 2.7.4.6). Catalysed by nucleoside-diphosphate kinase: ndk.

Guanine ribonucleotide biosynthesis, IMP => GDP,GTP (module M00050, complete in this genome):
Step 1: IMP => Xanthosine 5'-phosphate. IMP + NAD+ + H2O <=> Xanthosine 5'-phosphate + NADH + H+ (R01130, EC 1.1.1.205). Catalysed by IMP dehydrogenase: guaB (lpg1723), lpg2843.
Step 2: Xanthosine 5'-phosphate => GMP. ATP + Xanthosine 5'-phosphate + Ammonia <=> AMP + Diphosphate + GMP (R01230, EC 6.3.5.2). Catalysed by GMP synthase (glutamine-hydrolysing): guaA (lpg1722). Alternatively: ATP + Xanthosine 5'-phosphate + L-Glutamine + H2O <=> AMP + Diphosphate + GMP + L-Glutamate (R01231, EC 6.3.5.2). Catalysed by GMP synthase (glutamine-hydrolysing): guaA.
Step 3: GMP <=> GDP. ATP + GMP <=> ADP + GDP (R00332, EC 2.7.4.8). Catalysed by guanylate kinase: gmk (lpg2010).
Step 4: GDP <=> GTP. ATP + GDP <=> ADP + GTP (R00330, EC 2.7.4.6). Catalysed by nucleoside-diphosphate kinase: ndk.

Pyrimidine ribonucleotide biosynthesis, UMP => UDP/UTP,CDP/CTP (module M00052, complete in this genome):
Step 1: UMP <=> UDP. ATP + UMP <=> ADP + UDP (R00158, EC 2.7.4.22). Catalysed by uridylate kinase: pyrH (lpg1712).
Step 2: UDP <=> UTP. ATP + UDP <=> ADP + UTP (R00156, EC 2.7.4.6). Catalysed by nucleoside-diphosphate kinase: ndk.
Step 3: UTP => CTP. ATP + UTP + Ammonia <=> ADP + Orthophosphate + CTP (R00571, EC 6.3.4.2). Catalysed by CTP synthase: pyrG (lpg1181). Alternatively: ATP + UTP + L-Glutamine + H2O <=> ADP + Orthophosphate + CTP + L-Glutamate (R00573, EC 6.3.4.2). Catalysed by CTP synthase: pyrG.
Step 4: CTP <=> CDP. ATP + CDP <=> ADP + CTP (R00570, EC 2.7.4.6). Catalysed by nucleoside-diphosphate kinase: ndk.

Adenine ribonucleotide biosynthesis, IMP => ADP,ATP (module M00049, complete in this genome):
Step 1: IMP => N6-(1,2-Dicarboxyethyl)-AMP. GTP + IMP + L-Aspartate <=> GDP + Orthophosphate + N6-(1,2-Dicarboxyethyl)-AMP (R01135, EC 6.3.4.4). Catalysed by adenylosuccinate synthase: purA (lpg0486).
Step 2: N6-(1,2-Dicarboxyethyl)-AMP => AMP. N6-(1,2-Dicarboxyethyl)-AMP <=> Fumarate + AMP (R01083, EC 4.3.2.2). Catalysed by adenylosuccinate lyase: lpg0801.
Step 3: AMP <=> ADP. ATP + AMP <=> 2 ADP (R00127, EC 2.7.4.3). Catalysed by adenylate kinase: adk (lpg1411).
Step 4: ADP <=> ATP. ATP + NDP <=> ADP + Nucleoside triphosphate (R00331, EC 2.7.4.6). Catalysed by nucleoside-diphosphate kinase: ndk.

Adenine ribonucleotide degradation, AMP => Urate (module M00958, partly present):
Step 1: AMP => IMP. Reaction R00181. No gene is listed for this step.
Step 2: IMP => Inosine. IMP + H2O <=> Inosine + Orthophosphate (R01126, EC 3.1.3.5). Catalysed by 5'-nucleotidase: lpg2677; 5'/3'-nucleotidase: surE (lpg1282).
Step 3: From the substrate of step 1: AMP => Adenosine. AMP + H2O <=> Adenosine + Orthophosphate (R00183, EC 3.1.3.5). Catalysed by 5'-nucleotidase: lpg2677; 5'/3'-nucleotidase: surE.
Step 4: Adenosine => Inosine. Adenosine + H2O <=> Inosine + Ammonia (R01560, EC 3.5.4.4). Catalysed by adenosine deaminase: lpg0497, add (lpg0580); purine-nucleoside/S-methyl-5'-thioadenosine phosphorylase / adenosine deaminase: lpg1332.
Step 5: Inosine <=> Hypoxanthine. Inosine + Orthophosphate <=> Hypoxanthine + alpha-D-Ribose 1-phosphate (R01863, EC 2.4.2.1). Catalysed by purine-nucleoside phosphorylase: xapA (lpg1434); purine-nucleoside/S-methyl-5'-thioadenosine phosphorylase / adenosine deaminase: lpg1332.
Step 6: Hypoxanthine => Xanthine. Reaction R01768 or R01769. No gene is listed for this step.
Step 7: Xanthine => Urate. Reaction R02103 or R02107. No gene is listed for this step.

Guanine ribonucleotide degradation, GMP => Urate (module M00959, partly present):
Step 1: GMP => Guanosine. GMP + H2O <=> Guanosine + Orthophosphate (R01227, EC 3.1.3.5). Catalysed by 5'-nucleotidase: lpg2677; 5'/3'-nucleotidase: surE.
Step 2: Guanosine <=> Guanine. Guanosine + Orthophosphate <=> Guanine + alpha-D-Ribose 1-phosphate (R02147, EC 2.4.2.1). Catalysed by purine-nucleoside phosphorylase: xapA; purine-nucleoside/S-methyl-5'-thioadenosine phosphorylase / adenosine deaminase: lpg1332.
Step 3: Guanine => Xanthine. Guanine + H2O <=> Xanthine + Ammonia (R01676, EC 3.5.4.3). Catalysed by guanine deaminase: gad (lpg1985).
Step 4: Xanthine => Urate. Reaction R02103 or R02107. No gene is listed for this step.

Further reactions:
  Hypoxanthine => IMP. IMP + Diphosphate <=> Hypoxanthine + 5-Phospho-alpha-D-ribose 1-diphosphate (R01132, EC 2.4.2.8). Catalysed by hypoxanthine phosphoribosyltransferase: lpg1519.
  dGTP => Deoxyguanosine. dGTP + H2O <=> Deoxyguanosine + Triphosphate (R01856, EC 3.1.5.1). Catalysed by dGTPase: lpg1080, lpg1877.
  dGMP => Deoxyguanosine. dGMP + H2O <=> Deoxyguanosine + Orthophosphate (R01968, EC 3.1.3.5). Catalysed by 5'-nucleotidase: lpg2677; 5'/3'-nucleotidase: surE.
  Deoxyguanosine <=> Guanine. Deoxyguanosine + Orthophosphate <=> Guanine + 2-Deoxy-D-ribose 1-phosphate (R01969, EC 2.4.2.1). Catalysed by purine-nucleoside phosphorylase: xapA.
  Guanine => GMP. GMP + Diphosphate <=> Guanine + 5-Phospho-alpha-D-ribose 1-diphosphate (R01229, EC 2.4.2.8). Catalysed by hypoxanthine phosphoribosyltransferase: lpg1519.
  dGMP <=> dGDP. ATP + dGMP <=> ADP + dGDP (R02090, EC 2.7.4.8). Catalysed by guanylate kinase: gmk.
  Uracil => UMP. UMP + Diphosphate <=> Uracil + 5-Phospho-alpha-D-ribose 1-diphosphate (R00966, EC 2.4.2.9). Catalysed by uracil phosphoribosyltransferase: lpg2243.
  UMP => Uridine. UMP + H2O <=> Uridine + Orthophosphate (R00963, EC 3.1.3.5). Catalysed by 5'-nucleotidase: lpg2677; 5'/3'-nucleotidase: surE.
  Uridine => UMP. ATP + Uridine <=> ADP + UMP (R00964, EC 2.7.1.48). Catalysed by uridine kinase: udk (lpg1165), udk (lpg1853).
  Uridine => UMP. GTP + Uridine <=> GDP + UMP (R00968, EC 2.7.1.48). Catalysed by uridine kinase: udk.
  Uridine <=> Uracil. Uridine + Orthophosphate <=> Uracil + alpha-D-Ribose 1-phosphate (R01876, EC 2.4.2.3). Catalysed by uridine phosphorylase: lpg1416.
  CMP => Cytidine. CMP + H2O <=> Cytidine + Orthophosphate (R00511, EC 3.1.3.5). Catalysed by 5'-nucleotidase: lpg2677; 5'/3'-nucleotidase: surE.
  Cytidine => CMP. ATP + Cytidine <=> ADP + CMP (R00513, EC 2.7.1.48). Catalysed by uridine kinase: udk.
  CMP <=> CDP. ATP + CMP <=> ADP + CDP (R00512, EC 2.7.4.25). Catalysed by CMP/dCMP kinase: cmk (lpg1420).
  Cytidine => CMP. GTP + Cytidine <=> GDP + CMP (R00517, EC 2.7.1.48). Catalysed by uridine kinase: udk.
  Cytidine => Uridine. Cytidine + H2O <=> Uridine + Ammonia (R01878, EC 3.5.4.5). Catalysed by cytidine deaminase: cdd (lpg1435).
  dUMP => dUDP. ATP + dUMP <=> ADP + dUDP (R02098, EC 2.7.4.9). Catalysed by dTMP kinase: lpg1399.
  dUMP => Deoxyuridine. dUMP + H2O <=> Deoxyuridine + Orthophosphate (R02102, EC 3.1.3.5). Catalysed by 5'-nucleotidase: lpg2677; 5'/3'-nucleotidase: surE.
  Deoxyuridine => dUMP. ATP + Deoxyuridine <=> ADP + dUMP (R02099, EC 2.7.1.21). Catalysed by thymidine kinase: tdk (lpg0636).
  dCMP => Deoxycytidine. dCMP + H2O <=> Deoxycytidine + Orthophosphate (R01664, EC 3.1.3.5). Catalysed by 5'-nucleotidase: lpg2677; 5'/3'-nucleotidase: surE.
  dCMP <=> dCDP. ATP + dCMP <=> ADP + dCDP (R01665, EC 2.7.4.25). Catalysed by CMP/dCMP kinase: cmk.
  Deoxycytidine => Deoxyuridine. Deoxycytidine + H2O <=> Deoxyuridine + Ammonia (R02485, EC 3.5.4.5). Catalysed by cytidine deaminase: cdd.
  dCTP => dUTP. dCTP + H2O <=> dUTP + Ammonia (R02325, EC 3.5.4.13). Catalysed by dCTP deaminase: dcd (lpg2956).
  dTMP => Thymidine. dTMP + H2O <=> Thymidine + Orthophosphate (R01569, EC 3.1.3.5). Catalysed by 5'-nucleotidase: lpg2677; 5'/3'-nucleotidase: surE.
  Thymidine => dTMP. ATP + Thymidine <=> ADP + dTMP (R01567, EC 2.7.1.21). Catalysed by thymidine kinase: tdk.
  Thymidine <=> Thymine. Thymidine + Orthophosphate <=> Thymine + 2-Deoxy-D-ribose 1-phosphate (R01570, EC 2.4.2.4). Catalysed by thymidine phosphorylase: deoA (lpg1022).
  dTTP => dTMP. dTTP + H2O <=> dTMP + Diphosphate (R11323, EC 3.6.1.-). Catalysed by nucleoside triphosphate pyrophosphatase: lpg2036.
  Adenosine <=> Adenine. Adenosine + Orthophosphate <=> Adenine + alpha-D-Ribose 1-phosphate (R01561, EC 2.4.2.1). Catalysed by purine-nucleoside phosphorylase: xapA; purine-nucleoside/S-methyl-5'-thioadenosine phosphorylase / adenosine deaminase: lpg1332.
  Xanthine => Xanthosine 5'-phosphate. Xanthosine 5'-phosphate + Diphosphate <=> Xanthine + 5-Phospho-alpha-D-ribose 1-diphosphate (R02142, EC 2.4.2.8). Catalysed by hypoxanthine phosphoribosyltransferase: lpg1519.
  Xanthosine 5'-phosphate => Xanthosine. Xanthosine 5'-phosphate + H2O <=> Xanthosine + Orthophosphate (R02719, EC 3.1.3.5). Catalysed by 5'-nucleotidase: lpg2677; 5'/3'-nucleotidase: surE.
  Xanthosine <=> Xanthine. Xanthosine + Orthophosphate <=> Xanthine + alpha-D-Ribose 1-phosphate (R02297, EC 2.4.2.1). Catalysed by purine-nucleoside phosphorylase: xapA.
  UTP => UMP. UTP + H2O <=> UMP + Diphosphate (R00662, EC 3.6.1.-). Catalysed by nucleoside triphosphate pyrophosphatase: lpg2036.
  CTP => CMP. CTP + H2O <=> CMP + Diphosphate (R00515, EC 3.6.1.-). Catalysed by nucleoside triphosphate pyrophosphatase: lpg2036.
  XTP => Xanthosine 5'-phosphate. XTP + H2O <=> Xanthosine 5'-phosphate + Diphosphate (R02720, EC 3.6.1.66). Catalysed by XTP/dITP diphosphohydrolase: lpg2484.
  dIDP <=> dITP. ATP + dIDP <=> ADP + dITP (R03530, EC 2.7.4.6). Catalysed by nucleoside-diphosphate kinase: ndk.
  dITP => 2'-Deoxyinosine 5'-phosphate. dITP + H2O <=> 2'-Deoxyinosine 5'-phosphate + Diphosphate (R03531, EC 3.6.1.66). Catalysed by XTP/dITP diphosphohydrolase: lpg2484.
  2'-Deoxyinosine 5'-phosphate => Deoxyinosine. 2'-Deoxyinosine 5'-phosphate + H2O <=> Deoxyinosine + Orthophosphate (R12958, EC 3.1.3.5). Catalysed by 5'-nucleotidase: lpg2677; 5'/3'-nucleotidase: surE.
  Deoxyinosine <=> Hypoxanthine. Deoxyinosine + Orthophosphate <=> Hypoxanthine + 2-Deoxy-D-ribose 1-phosphate (R02748, EC 2.4.2.1). Catalysed by purine-nucleoside phosphorylase: xapA.
  IDP <=> ITP. ATP + IDP <=> ADP + ITP (R00722, EC 2.7.4.6). Catalysed by nucleoside-diphosphate kinase: ndk.
  dAMP <=> dADP. ATP + dAMP <=> ADP + dADP (R01547, EC 2.7.4.3). Catalysed by adenylate kinase: adk.
  dAMP => Deoxyadenosine. dAMP + H2O <=> Deoxyadenosine + Orthophosphate (R02088, EC 3.1.3.5). Catalysed by 5'-nucleotidase: lpg2677; 5'/3'-nucleotidase: surE.
  Deoxyadenosine => Deoxyinosine. Deoxyadenosine + H2O <=> Deoxyinosine + Ammonia (R02556, EC 3.5.4.4). Catalysed by adenosine deaminase: lpg0497, add.
  Deoxyadenosine <=> Adenine. Deoxyadenosine + Orthophosphate <=> Adenine + 2-Deoxy-D-ribose 1-phosphate (R02557, EC 2.4.2.1). Catalysed by purine-nucleoside phosphorylase: xapA.

Modules complete in this genome:
  Adenine ribonucleotide biosynthesis, IMP => ADP,ATP (M00049)
  Guanine ribonucleotide biosynthesis, IMP => GDP,GTP (M00050)
  Pyrimidine ribonucleotide biosynthesis, UMP => UDP/UTP,CDP/CTP (M00052)
  Deoxyribonucleotide biosynthesis, ADP/GDP/CDP/UDP => dATP/dGTP/dCTP/dUTP (M00053)
  Pyrimidine deoxyribonucleotide biosynthesis, UDP => dTTP (M00938)
